AGORA2 Lactobacillus paraplantarum DSM 10667: Pyruvate metabolism
Organism: Lactobacillus paraplantarum DSM 10667
15 reactions and 31 genes.
Reactions are grouped by the subsystem they have in other AGORA2 strains.

1. acetaldehyde dehydrogenase (acetylating) (ACALD), EC 1.2.1.10
   Acetaldehyde + CoA + NAD+ <=> Acetyl-CoA + H+ + NADH  (cytoplasm)
   Genes: FD48_RS03990

2. Acetyl-CoA:carbon-dioxide ligase (ADP-forming) (ACCOACL), EC 6.4.1.2
   Acetyl-CoA + Carboxybiotin-carboxyl-carrier protein => Holocarboxylase (biotin covalent bound to Lys residue of apoC) + Malonyl-CoA  (cytoplasm)
   Genes: (FD48_RS01760 or FD48_RS05625) and (FD48_RS01765 or FD48_RS05630)

3. phosphotransacetylase (PTAr), EC 2.3.1.8
   Acetyl-CoA + phosphate <=> Acetyl phosphate + CoA  (cytoplasm)
   Genes: FD48_RS08535

4. acetate kinase (ACKr), EC 2.7.2.1
   Acetate + ATP <=> Acetyl phosphate + ADP  (cytoplasm)
   Genes: FD48_RS07830 or FD48_RS03465 or FD48_RS03905

5. alcohol dehydrogenase (glycerol) (ALCD19), EC 1.1.1.1
   D-Glyceraldehyde + H+ + NADH <=> Glycerol + NAD+  (cytoplasm)
   Genes: FD48_RS04680 or FD48_RS03990 or FD48_RS05095 or FD48_RS01830

6. Dihydroxyacetone phosphotransferase (DHAPT), EC 2.7.1.121
   glycerone + Phosphoenolpyruvate => Dihydroxyacetone phosphate + Pyruvate  (cytoplasm)
   Genes: FD48_RS03290 or FD48_RS03290 or FD48_RS03285 or FD48_RS03280 or FD48_RS03275

7. D-Lactate Dehydrogenase (LDH_D), EC 1.1.1.28
   D-lactate + NAD+ <=> H+ + NADH + Pyruvate  (cytoplasm)
   Genes: FD48_RS00365 or FD48_RS05880

8. pyruvate formate lyase (PFL), EC 2.3.1.54
   CoA + Pyruvate => Acetyl-CoA + Formate  (cytoplasm)
   Genes: FD48_RS14225 or FD48_RS14230

9. pyruvate oxidase (PYROX), EC 1.2.3.3
   H+ + O2 + phosphate + Pyruvate => Acetyl phosphate + CO2 + Hydrogen peroxide  (cytoplasm)
   Genes: FD48_RS08355 or FD48_RS12680 or FD48_RS08365

10. D-Lactate dehydrogenase irreversible (D_LACD), EC 1.1.2.4, 1.1.2.5
   2 Ferricytochrome c + D-lactate => 2 Ferrocytochrome C + 2 H+ + Pyruvate  (cytoplasm)
   Genes: FD48_RS00365 or FD48_RS05880

11. D-lactate dehydrogenase (LDH_D2), EC 1.1.2.4
   D-lactate + Ubiquinone-8 => Pyruvate + Ubiquinol-8  (cytoplasm)
   Genes: FD48_RS05880 or FD48_RS00365

12. L-Lactate dehydrogenase, irreversible (L_LACD)
   2 Ferricytochrome c + L-lactate => 2 Ferrocytochrome C + 2 H+ + Pyruvate  (cytoplasm)
   Genes: FD48_RS12035 or FD48_RS14155 or FD48_RS11315 or FD48_RS12445 or FD48_RS09090 or FD48_RS13565 or FD48_RS04085

13. L-Lactate dehydrogenase (ubiquinone) (L_LACD2), EC 1.1.2.3
   L-lactate + Ubiquinone-8 => Pyruvate + Ubiquinol-8  (cytoplasm)
   Genes: FD48_RS09090 or FD48_RS14155 or FD48_RS11315 or FD48_RS12035 or FD48_RS12445 or FD48_RS04085 or FD48_RS13565

14. L-Lactate dehydrogenase (menaquinone) (L_LACD3), EC 1.1.2.3
   L-lactate + Menaquinone 8 => Menaquinol 8 + Pyruvate  (cytoplasm)
   Genes: FD48_RS04085 or FD48_RS13565 or FD48_RS11315 or FD48_RS14155 or FD48_RS12035 or FD48_RS12445 or FD48_RS09090

15. Malic Enzyme (NADP) (ME2), EC 1.1.1.40
   L-malate + NADP+ => CO2 + NADPH + Pyruvate  (cytoplasm)
   Genes: FD48_RS12020

Genes: FD48_RS03990, FD48_RS01760, FD48_RS05625, FD48_RS01765, FD48_RS05630, FD48_RS07830, FD48_RS03465, FD48_RS03905, FD48_RS04680, FD48_RS05095, FD48_RS01830, FD48_RS03290, FD48_RS03285, FD48_RS03280, FD48_RS03275, FD48_RS00365, FD48_RS05880, FD48_RS12035, FD48_RS14155, FD48_RS11315, FD48_RS12445, FD48_RS09090, FD48_RS13565, FD48_RS04085, FD48_RS12020, FD48_RS14225, FD48_RS14230, FD48_RS08535, FD48_RS08355, FD48_RS12680, FD48_RS08365